Lactobacillus acetotolerans DSM 20749 = JCM 3825 (Tjmoutinho/Lactobacillus): D-Glutamine and D-glutamate metabolism
Organism: Lactobacillus acetotolerans DSM 20749 = JCM 3825
3 reactions and 2 genes.
The model file names no subsystems; reactions are grouped by the subsystem or pathway that their identifiers have in BiGG, VMH, KEGG or MetaCyc, so a group may be only a fragment of its pathway.

reaction | equation | compartment | EC | gene rule | PMID
glutamate racemase | L-Glutamate <-> D-Glutamate | cytosol | 5.1.1.3 | 1423714_._4_._peg_._16 | -
UDP-N-acetylmuramoyl-L-alanine:D-glutamate ligase(ADP-forming) | ATP + D-Glutamate + UDP-N-acetylmuramoyl-L-alanine -> ADP + Phosphate + H+ + UDP-N-acetylmuramoyl-L-alanyl-D-glutamate | cytosol | 6.3.2.9 | 1423714_._4_._peg_._489 | -
UDP-N-acetylmuramate:L-alanine ligase (ADP-forming) | ATP + L-Alanine + UDP-MurNAc -> ADP + Phosphate + H+ + UDP-N-acetylmuramoyl-L-alanine | cytosol | 6.3.2.8 | - | -

Genes: 1423714_._4_._peg_._489, 1423714_._4_._peg_._16